A KEGG organism pathway
Organism: Planococcus halocryophilus (Prokaryotes > Bacteria > Bacilli > Planococcus)
Projected from a reference pathway through KEGG orthologs, so not all of it need apply to this organism.

Reaction sequence 1
1) ADP => dADP. dADP + Thioredoxin disulfide + H2O <=> Thioredoxin + ADP (R02017, EC 1.17.4.1). Catalysed by ribonucleoside-diphosphate reductase alpha chain: BBI08_03380, BBI08_11655; ribonucleoside-diphosphate reductase beta chain: BBI08_11650.
2) dADP <=> dATP. ATP + dADP <=> ADP + dATP (R01137, EC 2.7.4.6). Catalysed by nucleoside-diphosphate kinase: BBI08_05855.
3) New starting compound: GDP => dGDP. dGDP + Thioredoxin disulfide + H2O <=> GDP + Thioredoxin (R02019, EC 1.17.4.1). Catalysed by ribonucleoside-diphosphate reductase alpha chain: BBI08_03380, BBI08_11655; ribonucleoside-diphosphate reductase beta chain: BBI08_11650.
4) dGDP <=> dGTP. ATP + dGDP <=> ADP + dGTP (R01857, EC 2.7.4.6). Catalysed by nucleoside-diphosphate kinase: BBI08_05855.
5) New starting compound: CDP => dCDP. dCDP + Thioredoxin disulfide + H2O <=> Thioredoxin + CDP (R02024, EC 1.17.4.1). Catalysed by ribonucleoside-diphosphate reductase alpha chain: BBI08_03380, BBI08_11655; ribonucleoside-diphosphate reductase beta chain: BBI08_11650.
6) dCDP <=> dCTP. ATP + dCDP <=> ADP + dCTP (R02326, EC 2.7.4.6). Catalysed by nucleoside-diphosphate kinase: BBI08_05855.
7) New starting compound: UDP <=> dUDP. dUDP + Thioredoxin disulfide + H2O <=> Thioredoxin + UDP (R02018, EC 1.17.4.1). Catalysed by ribonucleoside-diphosphate reductase alpha chain: BBI08_03380, BBI08_11655; ribonucleoside-diphosphate reductase beta chain: BBI08_11650.
8) dUDP <=> dUTP. ATP + dUDP <=> ADP + dUTP (R02331, EC 2.7.4.6). Catalysed by nucleoside-diphosphate kinase: BBI08_05855.

Reaction sequence 2
1) IMP => Xanthosine 5'-phosphate. IMP + NAD+ + H2O <=> Xanthosine 5'-phosphate + NADH + H+ (R01130, EC 1.1.1.205). Catalysed by IMP dehydrogenase: BBI08_12545.
2) Xanthosine 5'-phosphate => GMP. ATP + Xanthosine 5'-phosphate + Ammonia <=> AMP + Diphosphate + GMP (R01230, EC 6.3.5.2). Catalysed by GMP synthase (glutamine-hydrolysing): BBI08_00020, BBI08_16775. Alternatively: ATP + Xanthosine 5'-phosphate + L-Glutamine + H2O <=> AMP + Diphosphate + GMP + L-Glutamate (R01231, EC 6.3.5.2). Catalysed by GMP synthase (glutamine-hydrolysing): BBI08_00020, BBI08_16775.
3) GMP <=> GDP. ATP + GMP <=> ADP + GDP (R00332, EC 2.7.4.8). Catalysed by guanylate kinase: BBI08_06940.
4) GDP <=> GTP. ATP + GDP <=> ADP + GTP (R00330, EC 2.7.4.6). Catalysed by nucleoside-diphosphate kinase: BBI08_05855.

Reaction sequence 3
1) UMP <=> UDP. ATP + UMP <=> ADP + UDP (R00158, EC 2.7.4.22). Catalysed by uridylate kinase: BBI08_06700.
2) UDP <=> UTP. ATP + UDP <=> ADP + UTP (R00156, EC 2.7.4.6). Catalysed by nucleoside-diphosphate kinase: BBI08_05855.
3) UTP => CTP. ATP + UTP + Ammonia <=> ADP + Orthophosphate + CTP (R00571, EC 6.3.4.2). Catalysed by CTP synthase: BBI08_09340. Alternatively: ATP + UTP + L-Glutamine + H2O <=> ADP + Orthophosphate + CTP + L-Glutamate (R00573, EC 6.3.4.2). Catalysed by CTP synthase: BBI08_09340.
4) CTP <=> CDP. ATP + CDP <=> ADP + CTP (R00570, EC 2.7.4.6). Catalysed by nucleoside-diphosphate kinase: BBI08_05855.

Reaction sequence 4
1) IMP => N6-(1,2-Dicarboxyethyl)-AMP. GTP + IMP + L-Aspartate <=> GDP + Orthophosphate + N6-(1,2-Dicarboxyethyl)-AMP (R01135, EC 6.3.4.4). Catalysed by adenylosuccinate synthase: BBI08_12380.
2) N6-(1,2-Dicarboxyethyl)-AMP => AMP. N6-(1,2-Dicarboxyethyl)-AMP <=> Fumarate + AMP (R01083, EC 4.3.2.2). Catalysed by adenylosuccinate lyase: BBI08_00065.
3) AMP <=> ADP. ATP + AMP <=> 2 ADP (R00127, EC 2.7.4.3). Catalysed by adenylate kinase: BBI08_13265.
4) ADP <=> ATP. ATP + NDP <=> ADP + Nucleoside triphosphate (R00331, EC 2.7.4.6). Catalysed by nucleoside-diphosphate kinase: BBI08_05855.

Reaction sequence 5 (genes listed for only part of it)
1) UDP <=> dUDP. Reaction R02018 (BBI08_03380, BBI08_11655, BBI08_11650), as in step 7 of reaction sequence 1.
2) dUDP <=> dUTP. Reaction R02331 (BBI08_05855), as in step 8 of reaction sequence 1.
3) dUTP => dUMP. Reaction R02100. No gene is listed for this step.
4) dUMP => dTMP. dUMP + 5,10-Methylenetetrahydrofolate <=> Dihydrofolate + dTMP (R02101, EC 2.1.1.45). Catalysed by thymidylate synthase: BBI08_04925.
5) dTMP => dTDP. ATP + dTMP <=> ADP + dTDP (R02094, EC 2.7.4.9). Catalysed by dTMP kinase: BBI08_12655.
6) dTDP <=> dTTP. ATP + dTDP <=> ADP + dTTP (R02093, EC 2.7.4.6). Catalysed by nucleoside-diphosphate kinase: BBI08_05855.

Further reactions
  Adenosine => Inosine. Adenosine + H2O <=> Inosine + Ammonia (R01560, EC 3.5.4.4). Catalysed by purine-nucleoside/S-methyl-5'-thioadenosine phosphorylase / adenosine deaminase: BBI08_04530.
  Inosine <=> Hypoxanthine. Inosine + Orthophosphate <=> Hypoxanthine + alpha-D-Ribose 1-phosphate (R01863, EC 2.4.2.1). Catalysed by purine-nucleoside phosphorylase: BBI08_04880; purine-nucleoside/S-methyl-5'-thioadenosine phosphorylase / adenosine deaminase: BBI08_04530.
  Guanosine <=> Guanine. Guanosine + Orthophosphate <=> Guanine + alpha-D-Ribose 1-phosphate (R02147, EC 2.4.2.1). Catalysed by purine-nucleoside phosphorylase: BBI08_04880; purine-nucleoside/S-methyl-5'-thioadenosine phosphorylase / adenosine deaminase: BBI08_04530.
  Adenine <=> AMP. AMP + Diphosphate <=> Adenine + 5-Phospho-alpha-D-ribose 1-diphosphate (R00190, EC 2.4.2.7). Catalysed by adenine phosphoribosyltransferase: BBI08_02825.
  Adenine => Hypoxanthine. Adenine + H2O <=> Hypoxanthine + Ammonia (R01244, EC 3.5.4.2). Catalysed by adenine deaminase: BBI08_00120, BBI08_16545.
  Hypoxanthine => IMP. IMP + Diphosphate <=> Hypoxanthine + 5-Phospho-alpha-D-ribose 1-diphosphate (R01132, EC 2.4.2.8). Catalysed by hypoxanthine phosphoribosyltransferase: BBI08_12830.
  GMP => IMP. IMP + Ammonia + NADP+ <=> GMP + NADPH + H+ (R01134, EC 1.7.1.7). Catalysed by GMP reductase: BBI08_04460.
  Deoxyguanosine => dGMP. ATP + Deoxyguanosine <=> ADP + dGMP (R01967, EC 2.7.1.113). Catalysed by deoxyguanosine kinase: BBI08_12590.
  Deoxyguanosine <=> Guanine. Deoxyguanosine + Orthophosphate <=> Guanine + 2-Deoxy-D-ribose 1-phosphate (R01969, EC 2.4.2.1). Catalysed by purine-nucleoside phosphorylase: BBI08_04880.
  Guanine => GMP. GMP + Diphosphate <=> Guanine + 5-Phospho-alpha-D-ribose 1-diphosphate (R01229, EC 2.4.2.22, 2.4.2.8). Catalysed by hypoxanthine phosphoribosyltransferase: BBI08_12830; xanthine phosphoribosyltransferase: BBI08_14140.
  dGMP <=> dGDP. ATP + dGMP <=> ADP + dGDP (R02090, EC 2.7.4.8). Catalysed by guanylate kinase: BBI08_06940.
  Uracil => UMP. UMP + Diphosphate <=> Uracil + 5-Phospho-alpha-D-ribose 1-diphosphate (R00966, EC 2.4.2.9). Catalysed by uracil phosphoribosyltransferase: BBI08_09250; pyrimidine operon attenuation protein / uracil phosphoribosyltransferase: BBI08_07035.
  Uridine => UMP. ATP + Uridine <=> ADP + UMP (R00964, EC 2.7.1.48). Catalysed by uridine kinase: BBI08_02935.
  Uridine => UMP. GTP + Uridine <=> GDP + UMP (R00968, EC 2.7.1.48). Catalysed by uridine kinase: BBI08_02935.
  Uridine <=> Uracil. Uridine + Orthophosphate <=> Uracil + alpha-D-Ribose 1-phosphate (R01876, EC 2.4.2.2). Catalysed by pyrimidine-nucleoside phosphorylase: deoA (BBI08_06045).
  Cytidine => CMP. ATP + Cytidine <=> ADP + CMP (R00513, EC 2.7.1.48). Catalysed by uridine kinase: BBI08_02935.
  CMP <=> CDP. ATP + CMP <=> ADP + CDP (R00512, EC 2.7.4.25). Catalysed by CMP/dCMP kinase: BBI08_05925.
  Cytidine => CMP. GTP + Cytidine <=> GDP + CMP (R00517, EC 2.7.1.48). Catalysed by uridine kinase: BBI08_02935.
  Cytidine => Uridine. Cytidine + H2O <=> Uridine + Ammonia (R01878, EC 3.5.4.5). Catalysed by cytidine deaminase: BBI08_03115.
  Cytidine <=> Cytosine. Cytidine + Orthophosphate <=> Cytosine + alpha-D-Ribose 1-phosphate (R02296, EC 2.4.2.2). Catalysed by pyrimidine-nucleoside phosphorylase: deoA.
  dCMP => dUMP. dCMP + H2O <=> dUMP + Ammonia (R01663, EC 3.5.4.12). Catalysed by dCMP deaminase: BBI08_03010.
  dUMP => dUDP. ATP + dUMP <=> ADP + dUDP (R02098, EC 2.7.4.9). Catalysed by dTMP kinase: BBI08_12655.
  Deoxyuridine => dUMP. ATP + Deoxyuridine <=> ADP + dUMP (R02099, EC 2.7.1.21). Catalysed by thymidine kinase: BBI08_09295.
  Deoxycytidine => dCMP. ATP + Deoxycytidine <=> ADP + dCMP (R01666, EC 2.7.1.74). Catalysed by deoxyadenosine/deoxycytidine kinase: BBI08_12595.
  dCMP <=> dCDP. ATP + dCMP <=> ADP + dCDP (R01665, EC 2.7.4.25). Catalysed by CMP/dCMP kinase: BBI08_05925.
  Deoxycytidine => Deoxyuridine. Deoxycytidine + H2O <=> Deoxyuridine + Ammonia (R02485, EC 3.5.4.5). Catalysed by cytidine deaminase: BBI08_03115.
  Thymidine => dTMP. ATP + Thymidine <=> ADP + dTMP (R01567, EC 2.7.1.21). Catalysed by thymidine kinase: BBI08_09295.
  Thymidine <=> Thymine. Thymidine + Orthophosphate <=> Thymine + 2-Deoxy-D-ribose 1-phosphate (R01570, EC 2.4.2.2). Catalysed by pyrimidine-nucleoside phosphorylase: deoA.
  dTTP => dTMP. dTTP + H2O <=> dTMP + Diphosphate (R11323, EC 3.6.1.-). Catalysed by nucleoside triphosphate pyrophosphatase: BBI08_02700.
  Adenosine <=> Adenine. Adenosine + Orthophosphate <=> Adenine + alpha-D-Ribose 1-phosphate (R01561, EC 2.4.2.1). Catalysed by purine-nucleoside phosphorylase: BBI08_04880; purine-nucleoside/S-methyl-5'-thioadenosine phosphorylase / adenosine deaminase: BBI08_04530.
  Xanthine => Xanthosine 5'-phosphate. Xanthosine 5'-phosphate + Diphosphate <=> Xanthine + 5-Phospho-alpha-D-ribose 1-diphosphate (R02142, EC 2.4.2.22, 2.4.2.8). Catalysed by hypoxanthine phosphoribosyltransferase: BBI08_12830; xanthine phosphoribosyltransferase: BBI08_14140.
  Xanthosine <=> Xanthine. Xanthosine + Orthophosphate <=> Xanthine + alpha-D-Ribose 1-phosphate (R02297, EC 2.4.2.1). Catalysed by purine-nucleoside phosphorylase: BBI08_04880.
  UTP => UMP. UTP + H2O <=> UMP + Diphosphate (R00662, EC 3.6.1.-). Catalysed by nucleoside triphosphate pyrophosphatase: BBI08_02700.
  CTP => CMP. CTP + H2O <=> CMP + Diphosphate (R00515, EC 3.6.1.-). Catalysed by nucleoside triphosphate pyrophosphatase: BBI08_02700.
  XTP => Xanthosine 5'-phosphate. XTP + H2O <=> Xanthosine 5'-phosphate + Diphosphate (R02720, EC 3.6.1.66). Catalysed by XTP/dITP diphosphohydrolase: BBI08_02545.
  dIDP <=> dITP. ATP + dIDP <=> ADP + dITP (R03530, EC 2.7.4.6). Catalysed by nucleoside-diphosphate kinase: BBI08_05855.
  dITP => 2'-Deoxyinosine 5'-phosphate. dITP + H2O <=> 2'-Deoxyinosine 5'-phosphate + Diphosphate (R03531, EC 3.6.1.66). Catalysed by XTP/dITP diphosphohydrolase: BBI08_02545.
  Deoxyinosine <=> Hypoxanthine. Deoxyinosine + Orthophosphate <=> Hypoxanthine + 2-Deoxy-D-ribose 1-phosphate (R02748, EC 2.4.2.1). Catalysed by purine-nucleoside phosphorylase: BBI08_04880.
  XTP => XDP. XTP + H2O <=> XDP + Orthophosphate (R12589, EC 3.6.1.73). Catalysed by inosine/xanthosine triphosphatase: yjjX (BBI08_01995).
  ITP => IDP. ITP + H2O <=> IDP + Orthophosphate (R00719, EC 3.6.1.73). Catalysed by inosine/xanthosine triphosphatase: yjjX.
  IDP <=> ITP. ATP + IDP <=> ADP + ITP (R00722, EC 2.7.4.6). Catalysed by nucleoside-diphosphate kinase: BBI08_05855.
  dAMP <=> dADP. ATP + dAMP <=> ADP + dADP (R01547, EC 2.7.4.3). Catalysed by adenylate kinase: BBI08_13265.
  Deoxyadenosine => dAMP. ATP + Deoxyadenosine <=> ADP + dAMP (R02089, EC 2.7.1.76). Catalysed by deoxyadenosine/deoxycytidine kinase: BBI08_12595.
  Deoxyadenosine <=> Adenine. Deoxyadenosine + Orthophosphate <=> Adenine + 2-Deoxy-D-ribose 1-phosphate (R02557, EC 2.4.2.1). Catalysed by purine-nucleoside phosphorylase: BBI08_04880.

The pathway described above: Nucleotide metabolism - Planococcus halocryophilus
KEGG pathway phc01232
Class: Pathway map

Modules complete in this genome
  Adenine ribonucleotide biosynthesis, IMP => ADP,ATP (M00049)
  Guanine ribonucleotide biosynthesis, IMP => GDP,GTP (M00050)
  Pyrimidine ribonucleotide biosynthesis, UMP => UDP/UTP,CDP/CTP (M00052)
  Deoxyribonucleotide biosynthesis, ADP/GDP/CDP/UDP => dATP/dGTP/dCTP/dUTP (M00053)
